4 hydroxyphenylacetate catabolism in an organism or community that the file does not name
Subsystem of lane122s000604_bin.2.o (franciscozorrilla/soil_auxo), a genome-scale metabolic model of an organism or community that the file does not name. It holds 5 reactions and 3 genes.
The model file names no subsystems; reactions are grouped by the subsystem or pathway that their identifiers have in BiGG, VMH, KEGG or MetaCyc, so a group may be only a fragment of its pathway.

reaction | equation | compartment | EC | gene rule | PMID
4 hydroxyphenylacetate 3 monooxygenase nadh | 4-Hydroxyphenylacetate + H+ + Nicotinamide adenine dinucleotide - reduced + O2 => 3-4-Dihydroxyphenylacetate + H2O + Nicotinamide adenine dinucleotide | cytosol | 1.14.14.9 | k141_530183_flag_0_multi_1_9971_len_4209_3 | -
3 4 dihydroxyphenylacetate 2 3 dioxygenase | 3-4-Dihydroxyphenylacetate + O2 => 2-Hydroxy-5-carboxymethylmuconate-Semialdehyde + H+ | cytosol | 1.13.11.15 | - | -
4 carboxy 2 hydroxymuconate 6 semialdehyde dehydrogenase | 2-Hydroxy-5-carboxymethylmuconate-Semialdehyde + H2O + Nicotinamide adenine dinucleotide => 5-Carboxymethyl-2-hydroxymuconate + 2 H+ + Nicotinamide adenine dinucleotide - reduced | cytosol | 1.1.1.312, 1.2.1.60 | k141_171364_flag_1_multi_1_0000_len_2931_1 | -
5 carboxymethyl 2 hydroxymuconate delta isomerase | 5-Carboxymethyl-2-hydroxymuconate => 5-Carboxy-2-oxohept-3-enedioate | cytosol | 5.3.3.10 | - | -
5 carboxy 2 oxohept 3 enedioate decarboxylation | 5-Carboxy-2-oxohept-3-enedioate + H+ => 2-Hydroxyhepta-2-4-dienedioate + CO2 | cytosol | - | k141_309745_flag_1_multi_2_0000_len_1569_3 | -